One subsystem of Draft network from reut, a genome-scale metabolic model of Ralstonia pseudosolanacearum GMI1000: 6 reactions and 9 genes.

1. aldehyde dehydrogenase (NAD+), EC 1.2.1.3
   dglucl + 2 H2O + Nicotinamide adenine dinucleotide ⇌ dgluca + 3 H+ + Nicotinamide adenine dinucleotide - reduced  (cytosol)
   Genes: (no_ortholog) or (no_ortholog) or (no_ortholog) or (RSc2350) or (RSp0226) or (no_ortholog) or (RSp0827) or (no_ortholog) or (no_ortholog) or (no_ortholog) or (no_ortholog) or (no_ortholog) or (no_ortholog) or (RSc3128)

2. glucarate dehydratase, EC 4.2.1.40
   dgluca ⇌ d3dg + H2O  (cytosol)
   Genes: RSc1079

3. glucarate dehydratase, EC 4.2.1.40
   dgluca → d4dg + H2O  (cytosol)
   Genes: RSc1079

4. 5-dehydro-4-deoxyglucarate dehydratase, EC 4.2.1.41
   d4dg ⇌ H2O + 25dop + CO2  (cytosol)
   Genes: RSp0826

5. galactarate dehydratase, EC 4.2.1.42
   dgal → d4dg + H2O  (cytosol)
   Genes: (no_ortholog) or (no_ortholog) or (RSp0830)

6. gluconolactonase, EC 3.1.1.17
   g14l + H2O ⇌ guln + H+  (cytosol)
   Genes: (no_ortholog) or (no_ortholog) or (RSp0824)

Genes: no_ortholog, RSc2350, RSp0226, RSp0827, RSc3128, RSp0830, RSp0826, RSc1079, RSp0824

Subsystem: Ascorbate and Aldarate metabolism